alpha-Linolenic acid metabolism in Salinispora tropica (strain ATCC BAA-916 / DSM 44818 / CNB-440)
Subsystem of Path2Models BMID000000141604, a genome-scale metabolic model of Salinispora tropica (strain ATCC BAA-916 / DSM 44818 / CNB-440). It holds 6 reactions and 17 genes.
The model assigns no subsystems; reactions are grouped by the KEGG pathway of their KEGG reaction, so a group may be only a fragment of its pathway. Arrows are two-way because the pipeline did not curate directions.

1. R07899, EC 2.3.1.16
   CoA + OPC4-3-ketoacyl-CoA <-> acetyl-CoA(4-) + jasmonoyl-CoA  (intracellular)
   Genes: pcaF or STROP_RS07680 or STROP_RS22615 or MetaCyc_GI49_1383_MONOMER or MetaCyc_GI49_2642_MONOMER

2. R07895, EC 2.3.1.16
   CoA + OPC6-3-ketoacyl-CoA <-> acetyl-CoA(4-) + OPC4-CoA  (intracellular)
   Genes: pcaF or STROP_RS07680 or STROP_RS22615 or MetaCyc_GI49_1383_MONOMER or MetaCyc_GI49_2642_MONOMER

3. R07891, EC 2.3.1.16
   CoA + OPC8-3-ketoacyl-CoA <-> acetyl-CoA(4-) + OPC6-CoA  (intracellular)
   Genes: pcaF or STROP_RS07680 or STROP_RS22615 or MetaCyc_GI49_1383_MONOMER or MetaCyc_GI49_2642_MONOMER

4. R07893, EC 4.2.1.17, 4.2.1.74
   H2O + OPC6-trans-2-enoyl-CoA <-> OPC6-3-hydroxyacyl-CoA  (intracellular)
   Genes: MetaCyc_GI49_168_MONOMER or MetaCyc_GI49_249_MONOMER or MetaCyc_GI49_719_MONOMER or MetaCyc_GI49_787_MONOMER or MetaCyc_GI49_1176_MONOMER or MetaCyc_GI49_1227_MONOMER or MetaCyc_GI49_3107_MONOMER or MetaCyc_GI49_3499_MONOMER or MetaCyc_GI49_2638_MONOMER or MetaCyc_GI49_2650_MONOMER or MetaCyc_GI49_2674_MONOMER or MetaCyc_GI49_4507_MONOMER

5. R07889, EC 4.2.1.17, 4.2.1.74
   H2O + OPC8-trans-2-enoyl-CoA <-> OPC8-3-hydroxyacyl-CoA  (intracellular)
   Genes: MetaCyc_GI49_168_MONOMER or MetaCyc_GI49_249_MONOMER or MetaCyc_GI49_719_MONOMER or MetaCyc_GI49_787_MONOMER or MetaCyc_GI49_1176_MONOMER or MetaCyc_GI49_1227_MONOMER or MetaCyc_GI49_3107_MONOMER or MetaCyc_GI49_3499_MONOMER or MetaCyc_GI49_2638_MONOMER or MetaCyc_GI49_2650_MONOMER or MetaCyc_GI49_2674_MONOMER or MetaCyc_GI49_4507_MONOMER

6. R07897, EC 4.2.1.17, 4.2.1.74
   H2O + OPC4-trans-2-enoyl-CoA <-> OPC4-3-hydroxyacyl-CoA  (intracellular)
   Genes: MetaCyc_GI49_168_MONOMER or MetaCyc_GI49_249_MONOMER or MetaCyc_GI49_719_MONOMER or MetaCyc_GI49_787_MONOMER or MetaCyc_GI49_1176_MONOMER or MetaCyc_GI49_1227_MONOMER or MetaCyc_GI49_3107_MONOMER or MetaCyc_GI49_3499_MONOMER or MetaCyc_GI49_2638_MONOMER or MetaCyc_GI49_2650_MONOMER or MetaCyc_GI49_2674_MONOMER or MetaCyc_GI49_4507_MONOMER